One subsystem of EL (cumbof/muODE), a genome-scale metabolic model of an organism or community that the file does not name: 14 reactions and 9 genes.

1. glutamate racemase, EC 5.1.1.3
   L-Glutamate <-> D-Glutamate  (cytosol)
   Genes: CP001726_1_1951
   KEGG R00260; MetaNetX MNXR100288

2. UDP-N-acetylmuramoyl-L-alanine:D-glutamate ligase(ADP-forming), EC 6.3.2.9
   ATP + D-Glutamate + UDP-N-acetylmuramoyl-L-alanine -> H+ + ADP + Phosphate + UDP-N-acetylmuramoyl-L-alanyl-D-glutamate  (cytosol)
   KEGG R02783; MetaNetX MNXR105038

3. UDP-N-acetylmuramoyl-L-alanyl-D-glutamate:(L)-meso-2,6-diaminoheptanedioate gamma-ligase (ADP-forming), EC 6.3.2.13
   ATP + meso-2,6-Diaminopimelate + UDP-N-acetylmuramoyl-L-alanyl-D-glutamate -> H+ + ADP + Phosphate + UDP-N-acetylmuramoyl-L-alanyl-D-gamma-glutamyl-meso-2-6-diaminopimelate  (cytosol)
   Genes: CP001726_1_2095
   KEGG R02788; MetaNetX MNXR107722

4. UDP-N-acetylmuramoyl-L-alanyl-D-glutamyl-meso-2,6-diaminoheptanedioate:D-alanyl-D-alanine ligase(ADP-forming), EC 6.3.2.10
   ATP + Ala-Ala + UDP-N-acetylmuramoyl-L-alanyl-D-gamma-glutamyl-meso-2-6-diaminopimelate -> H+ + ADP + Phosphate + UDP-N-acetylmuramoyl-L-alanyl-D-glutamyl-6-carboxy-L-lysyl-D-alanyl- D-alanine  (cytosol)
   KEGG R04617; MetaNetX MNXR109004

5. UDP-N-acetylmuramoyl-L-alanyl-gamma-D-glutamyl-meso-2,6-diaminopimeloyl-D-alanyl-D-alanine:undecaprenyl-phosphate phospho-N-acetylmuramoyl-pentapeptide-transferase, EC 2.7.8.13
   UDP-N-acetylmuramoyl-L-alanyl-D-glutamyl-6-carboxy-L-lysyl-D-alanyl- D-alanine + Undecaprenylphosphate <-> UMP + Undecaprenyl-diphospho-N-acetylmuramoyl-L-alanyl-D-glutamyl-meso-2-6-diaminopimeloyl-D-alanyl-D-alanine  (cytosol)
   Genes: CP001726_1_2093

6. UDPMurAc(oyl-L-Ala-D-gamma-Glu-L-Lys-D-Ala-D-Ala):undecaprenyl-phosphate phospho-N-acetylmuramoyl-pentapeptide-transferase, EC 2.7.8.13
   UDPMurAc(oyl-L-Ala-D-gamma-Glu-L-Lys-D-Ala-D-Ala) + Undecaprenylphosphate <-> UMP + MurAc(oyl-L-Ala-D-gamma-Glu-L-Lys-D-Ala-D-Ala)-diphospho- undecaprenol  (cytosol)
   Genes: CP001726_1_2093

7. UDP-N-acetyl-D-glucosamine:N-acetyl-alpha-D-muramyl(oyl-L-Ala-gamma-D-Glu-L-Lys-D-Ala-D-Ala)-diphosphoundecaprenol 4-beta-N-acetylglucosaminlytransferase, EC 2.4.1.227
   UDP-N-acetylglucosamine + MurAc(oyl-L-Ala-D-gamma-Glu-L-Lys-D-Ala-D-Ala)-diphospho- undecaprenol <-> UDP + Undecaprenyl-diphospho-N-acetylmuramoyl-(N-acetylglucosamine)-L-alanyl-gamma-D-glutamyl-L-lysyl-D-alanyl-D-alanine  (cytosol)
   Genes: CP001726_1_2090
   KEGG R05662, R06173; MetaNetX MNXR105036

8. UDP-N-acetyl-D-glucosamine:undecaprenyl-diphospho-N-acetylmuramoyl-L-alanyl-gamma-D-glutamyl-meso-2,6-diaminopimeloyl-D-alanyl-D-alanine 4-beta-N-acetylglucosaminlytransferase, EC 2.4.1.227
   UDP-N-acetylglucosamine + Undecaprenyl-diphospho-N-acetylmuramoyl-L-alanyl-D-glutamyl-meso-2-6-diaminopimeloyl-D-alanyl-D-alanine <-> UDP + Undecaprenyl-diphospho-N-acetylmuramoyl--N-acetylglucosamine-L-ala-D-glu-meso-2-6-diaminopimeloyl-D-ala-D-ala  (cytosol)
   Genes: CP001726_1_2090

9. Phosphoenolpyruvate:UDP-N-acetyl-D-glucosamine 1-carboxyvinyl-transferase, EC 2.5.1.7
   Phosphoenolpyruvate + UDP-N-acetylglucosamine -> Phosphate + UDP-N-acetylglucosamine enolpyruvate  (cytosol)
   Genes: CP001726_1_1104
   KEGG R00660; MetaNetX MNXR105032

10. UDP-N-acetylmuramate:NADP+ oxidoreductase, EC 1.3.1.98
   H+ + NADH + UDP-N-acetylglucosamine enolpyruvate -> NAD + UDP-MurNAc  (cytosol)
   Genes: CP001726_1_1435 or CP001726_1_2088
   MetaNetX MNXR108012

11. UDP-N-acetylmuramate:L-alanine ligase (ADP-forming), EC 6.3.2.8
   ATP + L-Alanine + UDP-MurNAc -> H+ + ADP + Phosphate + UDP-N-acetylmuramoyl-L-alanine  (cytosol)
   Genes: CP001726_1_2089
   MetaNetX MNXR105039

12. UDP-N-acetylmuramate:NADP+ oxidoreductase, EC 1.3.1.98
   H+ + NADPH + UDP-N-acetylglucosamine enolpyruvate -> NADP + UDP-MurNAc  (cytosol)
   Genes: CP001726_1_1435 or CP001726_1_2088
   MetaNetX MNXR105041

13. D-AlanineD-Alanine ligase (ADP-forming), EC 6.3.2.4
   ATP + 2 D-Alanine -> H+ + ADP + Phosphate + Ala-Ala  (cytosol)
   Genes: CP001726_1_3108
   KEGG R01150; MetaNetX MNXR95678

14. UDP-N-acetylmuramoyl-L-alanyl-D-glutamyl-L-lysine:alanyl-D-alanine ligase (ADP-forming), EC 6.3.2.10
   ATP + Ala-Ala + UDP-N-acetylmuramoyl-L-alanyl-D-glutamyl-L-lysine -> H+ + ADP + Phosphate + UDP-N-acetylmuramoyl-L-alanyl-D-glutamyl-L-lysyl-D-alanyl-D-alanine  (cytosol)

Subsystem: PEPTIDOGLYCANSYN-PWY2